One subsystem of KBase model GCF_000270245.1, a genome-scale metabolic model of Microlunatus phosphovorus NM-1: 5 reactions and 6 genes.
The model file names no subsystems; reactions are grouped by the subsystem or pathway that their identifiers have in BiGG, VMH, KEGG or MetaCyc, so a group may be only a fragment of its pathway.

reaction | equation | compartment | EC | gene rule | PMID
ammonium-hydroxide:NADP+ oxidoreductase | 3 NADH + 5 H+ + Nitrite => 2 H2O + 3 NAD + NH3 | cytosol | 1.6.6.-, 1.7.1.15, 1.7.1.4 | MLP_RS17020 and MLP_RS17025 and MLP_RS17030 | -
carbonate hydro-lyase (carbon-dioxide-forming) | H+ + H2CO3 <=> H2O + CO2 | cytosol | 4.2.1.1 | MLP_RS25875 and MLP_RS02010 | -
nitric oxide, NAD(P)H2:oxygen oxidoreductase | NADH + 2 O2 + 2 NO <=> NAD + H+ + 2 Nitrate | cytosol | 1.14.12.17 | MLP_RS21320 | -
nitric oxide, NADPH2:oxygen oxidoreductase | NADPH + 2 O2 + 2 NO <=> NADP + H+ + 2 Nitrate | cytosol | 1.14.12.17 | MLP_RS21320 | -
Nitrite reductase (NAD(P)H) | 3 NADPH + 5 H+ + Nitrite => 2 H2O + 3 NADP + NH3 | cytosol | 1.7.1.4 | MLP_RS17025 or MLP_RS17020 | -

Genes: MLP_RS17020, MLP_RS17025, MLP_RS17030, MLP_RS25875, MLP_RS02010, MLP_RS21320

Subsystem: Nitrogen metabolism